Organism: Mus musculus
Category: Metabolic

## Description
A triglyceride (TG, triacylglycerol, TAG, or triacylglyceride) is an ester derived from glycerol and three fatty acids. Triglycerides are the main constituents of body fat in humans and other animals, as well as vegetable fat. They are also present in the blood to enable the bidirectional transference of adipose fat and blood glucose from the liver, and are a major component of human skin oils (Wikipedia). De novo biosynthesis of triglycerides is also known as the phosphatidic acid pathway, and it is mainly associated with the liver and adipose tissue. All membrane-localized enzymes are coloured dark green in the image. First, dihydroxyacetone phosphate (or glycerone phosphate) from glycolysis is used by the cytosolic enzyme glycerol-3-phosphate dehydrogenase [NAD(+)] to synthesize sn-glycerol 3-phosphate. Second, the mitochondrial outer membrane enzyme glycerol-3-phosphate acyltransferase esterifies an acyl-group to the sn-1 position of sn-glycerol 3-phosphate to form 1-acyl-sn-glycerol 3-phosphate (lysophosphatidic acid or LPA). The next three steps are localized to the endoplasmic reticulum membrane. The enzyme 1-acyl-sn-glycerol-3-phosphate acyltransferase converts LPA into phosphatidic acid (1,2-diacyl-sn-glycerol 3-phosphate) by esterifying an acyl-group to the sn-2 position of the glycerol backbone. Next, magnesium-dependent phosphatidate phosphatase catalyzes the conversion of phosphatidic acid into diacylglycerol. Last, the enzyme diacylglycerol O-acyltransferase synthesizes triacylglycerol from diacylglycerol and a fatty acyl-CoA.

## Steps
1. NADH + Dihydroxyacetone phosphate + Hydrogen Ion => NAD + Glycerol 3-phosphate; enzyme: Glycerol-3-phosphate dehydrogenase [NAD(+)], cytoplasmic (Gpd1)
2. Palmitoleyl-CoA + Glycerol 3-phosphate => Coenzyme A + LPA(16:1(9Z)/0:0); enzyme: Glycerol-3-phosphate acyltransferase 1, mitochondrial (Gpam)
3. Transport: LPA(16:1(9Z)/0:0) [Mitochondrial Outer Membrane] => LPA(16:1(9Z)/0:0) [Endoplasmic Reticulum Membrane]
4. LPA(16:1(9Z)/0:0) + Oleoyl-CoA => Coenzyme A + PA(16:1(9Z)/18:1(9Z)); enzyme: 1-acyl-sn-glycerol-3-phosphate acyltransferase beta (Agpat2)
5. PA(16:1(9Z)/18:1(9Z)) + Water => DG(16:1(9Z)/18:1(9Z)/0:0) + Phosphate; enzyme: Phosphatidate phosphatase LPIN1 (Lpin1)
6. Nervonoyl-CoA + DG(16:1(9Z)/18:1(9Z)/0:0) => Coenzyme A + TG(16:1(9Z)/18:1(9Z)/24:1(15Z)); enzyme: Diacylglycerol O-acyltransferase 1 (Dgat1)

## Linked pathways
Glycolysis via Dihydroxyacetone phosphate

## Proteins
Diacylglycerol O-acyltransferase 1 (Dgat1, Q9Z2A7); Glycerol-3-phosphate acyltransferase 1, mitochondrial (Gpam, Q61586); Phosphatidate phosphatase LPIN1 (Lpin1, Q91ZP3); 1-acyl-sn-glycerol-3-phosphate acyltransferase beta (Agpat2, Q8K3K7); Glycerol-3-phosphate dehydrogenase [NAD(+)], cytoplasmic (Gpd1, P13707)

## Metabolites
Coenzyme A; DG(16:1(9Z)/18:1(9Z)/0:0); Dihydroxyacetone phosphate; Glycerol 3-phosphate; Hydrogen Ion; LPA(16:1(9Z)/0:0); NAD; NADH; Nervonoyl-CoA; Oleoyl-CoA; PA(16:1(9Z)/18:1(9Z)); Palmitoleyl-CoA; Phosphate; TG(16:1(9Z)/18:1(9Z)/24:1(15Z)); Water

Pathway: De Novo Triacylglycerol Biosynthesis TG(16:1(9Z)/18:1(9Z)/24:1(15Z)) (SMP0065565, PW066575)